Phenylalanine metabolism in [Clostridium] sp. CAG:245 & CIM:MAG 941 (metagenomic species pangenome msp_0546)
Subsystem of Gut microbiome atlas model msp_0546, a genome-scale metabolic model of [Clostridium] sp. CAG:245 & CIM:MAG 941 (metagenomic species pangenome msp_0546). It holds 8 reactions.
The model file names no subsystems; reactions are grouped by the subsystem or pathway that their identifiers have in BiGG, VMH, KEGG or MetaCyc, so a group may be only a fragment of its pathway.

1. acetaldehyde:NAD+ oxidoreductase (CoA-acetylating), EC 1.2.1.10
   NAD + CoA + Acetaldehyde => NADH + Acetyl-CoA + H+  (cytosol)

2. L-Phenylalanine:2-oxoglutarate aminotransferase, EC 2.6.1.1, 2.6.1.1, 2.6.1.9, 2.6.1.5, 2.6.1.57, 2.6.1.58, 2.6.1.9
   2-Oxoglutarate + L-Phenylalanine <=> L-Glutamate + Phenylpyruvate  (cytosol)

3. D-Phenylalanine:2-oxoglutarate aminotransferase, EC 2.6.1.21
   2-Oxoglutarate + D-Phenylalanine <=> Phenylpyruvate + D-Glutamate  (cytosol)

4. Succinyl-CoA:acetyl-CoA C-acyltransferase, EC 2.3.1.16, 2.3.1.174
   CoA + 3-Oxoadipyl-CoA => Acetyl-CoA + Succinyl-CoA  (cytosol)

5. S-Adenosyl-L-methionine:caffeoyl-CoA 3-O-methyltransferase, EC 2.1.1.104
   S-Adenosyl-L-methionine + Caffeoyl-CoA => S-Adenosyl-homocysteine + H+ + Feruloyl-CoA  (cytosol)

6. Phenylpropanoate:NAD+ delta2-oxidoreductase, EC 1.3.1.31
   NADH + H+ + (E)-Cinnamate => NAD + Phenylpropanoate  (cytosol)

7. 2-phenylacetamide amidohydrolase, EC 3.5.1.4
   H2O + H+ + 2-Phenylacetamide <=> NH3 + PACT  (cytosol)

8. Phenylacetate:CoA ligase, EC 6.2.1.30
   ATP + CoA + PACT => PPi + AMP + Phenylacetyl-CoA  (cytosol)